Fatty acid activation in Campylobacter curvus 525 92
Subsystem of EMBL GEMs Campylobacter curvus 525 92, a genome-scale metabolic model of Campylobacter curvus 525 92. It holds 3 reactions and 1 gene.
The model file names no subsystems; reactions are grouped by the subsystem or pathway that their identifiers have in BiGG, VMH, KEGG or MetaCyc, so a group may be only a fragment of its pathway.

1. Fatty acid  CoA ligase  hexadecanoate (FACOAL160), EC 6.2.1.3
   ATP + CoA + Hexadecanoate (n-C16:0) -> AMP + Palmitoyl-CoA (n-C16:0CoA) + Diphosphate  (cytosol)
   Genes: WP_011991704.1

2. Fatty acid  CoA ligase  hexadecenoate (FACOAL161)
   ATP + CoA + Hexadecenoate (n-C16:1) -> AMP + Hexadecenoyl-CoA (n-C16:1CoA) + Diphosphate  (cytosol)
   Genes: WP_011991704.1

3. Fatty acid  CoA ligase  octadecenoate (FACOAL181)
   ATP + CoA + Octadecenoate (n-C18:1) -> AMP + Octadecenoyl-CoA (n-C18:1CoA) + Diphosphate  (cytosol)
   Genes: WP_011991704.1